One subsystem of 1798.4 (emmamglass/ProbioticsAndWomensHealth), a genome-scale metabolic model of Mycobacterium triviale: 20 reactions and 18 genes.
The model file names no subsystems; reactions are grouped by the subsystem or pathway that their identifiers have in BiGG, VMH, KEGG or MetaCyc, so a group may be only a fragment of its pathway.
The model names genes by KEGG entries, such as sti:Sthe_2803. These are probably homologs, not this organism's own genes.

reaction | equation | compartment | EC | gene rule | PMID
5-Oxopent-3-ene-1,2,5-tricarboxylate carboxy-lyase | 5-Carboxy-2-oxohept-3-enedioate + H+ => 2-Hydroxyhepta-2,4-dienedioate + CO2 | cytosol | 4.1.1.68 | sti:Sthe_2803 | -
rxn02885 | 2-Oxohept-3-enedioate <=> 2-Hydroxyhepta-2,4-dienedioate | cytosol | 5.3.2.M1, 5.3.3.- | sti:Sthe_2803 | -
Adrenaline O-Methyltransferase | L-Adrenaline + S-Adenosyl-L-methionine <=> L-Metanephrine + S-Adenosyl-homocysteine + H+ | cytosol | 2.1.1.6 | mter:4434518_01812 or mxe:MYXE_26640 | -
S-Adenosyl-L-methionine:catechol O-methyltransferase | Dihydroxymandelic acid + S-Adenosyl-L-methionine <=> Vanillylmandelic acid + S-Adenosyl-homocysteine + H+ | cytosol | 2.1.1.6 | mter:4434518_01812 or mxe:MYXE_26640 | -
RXN6666-7 | Dopamine + S-Adenosyl-L-methionine <=> 3-Methoxytyramine + S-Adenosyl-homocysteine + H+ | cytosol | 2.1.1.6 | mter:4434518_01812 or mxe:MYXE_26640 | -
S-Adenosyl-L-methionine:catechol O-methyltransferase | S-Adenosyl-L-methionine + 3,4-Dihydroxyphenylethyleneglycol <=> 3-Methoxy-4-hydroxyphenylethyleneglycol + S-Adenosyl-homocysteine + H+ | cytosol | 2.1.1.6 | mter:4434518_01812 or mxe:MYXE_26640 | -
S-Adenosyl-L-methionine:catechol O-methyltransferase | Homoprotocatechuate + S-Adenosyl-L-methionine <=> Homovanillate + S-Adenosyl-homocysteine + H+ | cytosol | 2.1.1.25, 2.1.1.6 | mter:4434518_01812 or mxe:MYXE_26640 | -
Noradrenaline O-Methyltransferase | Arterenol + S-Adenosyl-L-methionine <=> L-Normetanephrine + S-Adenosyl-homocysteine + H+ | cytosol | 2.1.1.6 | mter:4434518_01812 or mxe:MYXE_26640 | -
Normetanephrine Oxidase | H2O + O2 + L-Normetanephrine => 3-Methoxy-4-hydroxyphenylglycolaldehyde + NH3 + H2O2 | cytosol | 1.4.3.4 | nbr:O3I_013440 | -
3-Methoxytyramine:Oxygen Oxidoreductase (Deaminating) (Copper-Containing) | H2O + O2 + 3-Methoxytyramine => 3-Methoxy-4-hydroxyphenylacetaldehyde + NH3 + H2O2 | cytosol | 1.4.3.4 | nbr:O3I_013440 | -
Metanephrine Oxidase | H2O + O2 + L-Metanephrine => H2O2 + Methanamine + 3-Methoxy-4-hydroxyphenylglycolaldehyde | cytosol | 1.4.3.4 | nbr:O3I_013440 | -
Homogentisate 1,2-dioxygenase | Homogentisate + O2 => 4-Maleylacetoacetate + H+ | cytosol | 1.13.11.5 | mhib:MHIB_22670 | -
3-Maleylpyruvate cis-trans-isomerase | Maleylpyruvate <=> 3-Fumarylpyruvate | cytosol | 5.2.1.2, 5.2.1.4 | saq:Sare_3341 | -
Adrenaline Oxidase | H2O + O2 + L-Adrenaline => H2O2 + Methanamine + 3,4-Dihydroxymandelaldehyde | cytosol | 1.4.3.4 | nbr:O3I_013440 | -
3,4-Dihydroxyphenylglycolaldehyde Reductase | 3,4-Dihydroxymandelaldehyde + NADH + H+ <=> 3,4-Dihydroxyphenylethyleneglycol + NAD | cytosol | 1.1.1.1 | mkr:MKOR_29110 or snz:DC008_01095 or rpb:RPB_1148 or mkr:MKOR_36950 or bts:Btus_1061 or ncl:C5F47_08205 or rha:RHA1_ro11170 or msm:MSMEG_6616 or mnv:MNVI_18740 | -
4-(2-Aminoethyl)-1,2-benzenediol:oxygen | H2O + O2 + Dopamine => Protocatechuatealdehyde + NH3 + H2O2 | cytosol | 1.4.3.21, 1.4.3.4, 1.4.3.6 | nbr:O3I_013440 | -
Tyramine:oxygen oxidoreductase(deaminating)(flavin-containing) | Tyramine + H2O + O2 => 4-Hydroxyphenylacetaldehyde + NH3 + H2O2 | cytosol | 1.4.3.21, 1.4.3.4, 1.4.3.6 | nbr:O3I_013440 | -
4-Hydroxyphenylethanol:NAD+ oxidoreductase | 4-Hydroxyphenylacetaldehyde + NADH + H+ <=> Tyrosol + NAD | cytosol | 1.1.1.1, 1.1.1.90 | mkr:MKOR_00080 or gta:BCM27_04520 | -
Noradrenaline Oxidase | H2O + O2 + Arterenol => NH3 + H2O2 + 3,4-Dihydroxymandelaldehyde | cytosol | 1.4.3.4 | nbr:O3I_013440 | -
3,4-Dihydroxy-L-Phenylalanine:Oxygen 4,5-Oxidoreductase (Recyclizing) | L-Dopa + O2 => 4-(L-Alanin-3-yl)-2-hydroxy-cis,cis-muconate 6-semialdehyde + H+ | cytosol | 1.13.11.-, 1.13.11.29 | mtv:RVBD_0781 | -

Genes: mkr:MKOR_29110, snz:DC008_01095, rpb:RPB_1148, mkr:MKOR_36950, bts:Btus_1061, ncl:C5F47_08205, rha:RHA1_ro11170, msm:MSMEG_6616, mnv:MNVI_18740, mkr:MKOR_00080, gta:BCM27_04520, sti:Sthe_2803, mter:4434518_01812, mxe:MYXE_26640, mhib:MHIB_22670, saq:Sare_3341, nbr:O3I_013440, mtv:RVBD_0781

Subsystem: Tyrosine metabolism